Published model iBsu1103: Xylene degradation
Organism: an organism that the file does not name
2 reactions and 2 genes.
The model file names no subsystems; reactions are grouped by the subsystem or pathway that their identifiers have in BiGG, VMH, KEGG or MetaCyc, so a group may be only a fragment of its pathway.

1. 2-Hydroxy-5-methyl-cis,cis-muconate 2-Oxo-5-methyl-cis-muconate (rxn03690), EC 5.3.2.-
   2-Hydroxy-5-methyl-cis,cis-muconate <=> 2-Oxo-5-methyl-cis-muconate  (cytosol)
   Genes: peg.3760 [peg_DOT_3760]

2. methylmalonate-semialdehyde dehydrogenase (propanol) (rxn09944), EC 1.2.1.-, 1.2.1.87
   NAD + CoA + Propanal <=> NADH + H+ + Propionyl-CoA  (cytosol)
   Genes: peg.3981 [peg_DOT_3981]